Cardiolipin Biosynthesis CL(14:1(11Z)/16:0/18:1(11Z)/24:0) (SMP0009171, PW010029)

Organism: Saccharomyces cerevisiae
Category: Metabolic

Reactions and transport:
1. Hydrogen Ion + Glycerone phosphate + NADPH => NADP + Glycerol 3-phosphate
2. (2E)-Hexadecenoyl-CoA + Glycerol 3-phosphate => Coenzyme A + 1-palmitoylglycerol 3-phosphate; enzyme: Glycerol-3-phosphate O-acyltransferase (GPT2, SCT1)
3. Palmityl-CoA + 1-palmitoylglycerol 3-phosphate => Coenzyme A + PA(14:1(11Z)/16:0); enzyme: oleoyl-CoA: lysophosphatidate acyltransferase (LOA1, ALE1, TGL4, SLC1, TGL5)
4. Transport: PA(14:1(11Z)/16:0) [Mitochondrial Outer Membrane] => PA(14:1(11Z)/16:0) [Inner Membrane]; transporter: Ups1/Mdm35p heterodimer (UPS1, MDM35)
5. Transport: PA(14:1(11Z)/16:0) [Endoplasmic Reticulum] => PA(14:1(11Z)/16:0) [Mitochondrial Outer Membrane]; transporter: ERMES COMPLEX (MMM1, MDM12, MDM10, MDM34)
6. PA(14:1(11Z)/16:0) + Cytidine triphosphate + Hydrogen Ion => CDP-DG(14:1(11Z)/16:0) + Pyrophosphate; enzyme: Phosphatidate cytidylyltransferase (CDS1, TAM41); EC 2.7.7.41
7. CDP-DG(14:1(11Z)/16:0) + Glycerol 3-phosphate => Cytidine monophosphate + PGP(14:1(11Z)/16:0) + Hydrogen Ion; enzyme: CDP-diacylglycerol--glycerol-3-phosphate 3-phosphatidyltransferase (PGS1); EC 2.7.8.5
8. Water + PGP(14:1(11Z)/16:0) => PG(14:1(11Z)/16:0) + Phosphate; enzyme: Phosphatidylglycerophosphatase GEP4, mitochondrial (GEP4); EC 3.1.3.27
9. CDP-DG(18:1(11Z)/24:0) + PG(14:1(11Z)/16:0) => Cytidine monophosphate + Hydrogen Ion + CL(14:1(11Z)/16:0/18:1(11Z)/24:0); enzyme: Cardiolipin synthase (CMP-forming) (CRD1); EC 2.7.8.41
10. CL(14:1(11Z)/16:0/18:1(11Z)/24:0) => CL(14:1(11Z)/16:0/18:1(11Z)/24:0) (the change is not specified)
11. CL(14:1(11Z)/16:0/18:1(11Z)/24:0) => 1-MLCL(0:0/16:0/16:0/16:0); enzyme: lipase Cldp1 (CENPK1137D_3078)
12. 1-MLCL(0:0/16:0/16:0/16:0) => 2-MLCL(16:0/16:0/16:0/0:0)
13. 2-MLCL(16:0/16:0/16:0/0:0) => 2-MLCL(16:0/16:0/16:0/0:0) (the change is not specified)
14. 2-MLCL(16:0/16:0/16:0/0:0) => CL(14:1(11Z)/16:0/18:1(11Z)/24:0); enzyme: transacylase Taz1p (CENPK1137D_1833)

Proteins:
Glycerol-3-phosphate O-acyltransferase 2 (GPT2, P36148); Glycerol-3-phosphate O-acyltransferase 1 (SCT1, P32784); acyl-CoA:lyso-phospholipid acyltransferase (ALE1, Q08548); Probable 1-acyl-sn-glycerol-3-phosphate acyltransferase (SLC1, P33333); Lipase 4 (TGL4, P36165); Lysophosphatidic acid:oleoyl-CoA acyltransferase 1 (LOA1, Q06508); Lipase 5 (TGL5, Q12043); CDP-diacylglycerol--glycerol-3-phosphate 3-phosphatidyltransferase (PGS1, P25578); Phosphatidate cytidylyltransferase, mitochondrial (TAM41, P53230); Phosphatidylglycerophosphatase GEP4, mitochondrial (GEP4, P38812); Protein UPS1, mitochondrial (UPS1, Q05776); Mitochondrial distribution and morphology protein 34 (MDM34, P53083); Phosphatidate cytidylyltransferase (CDS1, P38221); Mitochondrial distribution and morphology protein 35 (MDM35, O60200); Maintenance of mitochondrial morphology protein 1 (MMM1, P41800); Mitochondrial distribution and morphology protein 10 (MDM10, P18409); Mitochondrial distribution and morphology protein 12 (MDM12, Q92328); Cardiolipin synthase (CMP-forming) (CRD1, Q07560); lipase Cldp1 (CENPK1137D_3078, N1P9W4); transacylase Taz1p (CENPK1137D_1833, N1NWI7)

Metabolites:
(2E)-Hexadecenoyl-CoA; 1-MLCL(0:0/16:0/16:0/16:0); 1-palmitoylglycerol 3-phosphate; 2-MLCL(16:0/16:0/16:0/0:0); CDP-DG(14:1(11Z)/16:0); CDP-DG(18:1(11Z)/24:0); CL(14:1(11Z)/16:0/18:1(11Z)/24:0); Coenzyme A; Cytidine monophosphate; Cytidine triphosphate; Glycerol 3-phosphate; Glycerone phosphate; Hydrogen Ion; NADP; NADPH; PA(14:1(11Z)/16:0); PG(14:1(11Z)/16:0); PGP(14:1(11Z)/16:0); Palmityl-CoA; Phosphate; Pyrophosphate; Water

Summary:
The biosynthesis of cardiolipin (CL) begins in the endoplasmic reticulum. Glycerone phosphate interacts with an NADPH resulting in the release of NADP and glycerol 3-phosphate. Glycerol 3-phosphate reacts with glycerol-3-phosphate O-acyltransferase resulting in the release of 1-acyl-sn-glycerol 3-phosphate (lysophosphatidic acid or LysoPA). The resulting compound reacts with an acyl-CoA via lysophosphatidate acyltransferase, resulting in the release of a phosphatidic acid (PA or 1,2-diacyl-sn-glycerol 3-phosphate). Phosphatidic acid is transported to the mitochondrial outer membrane. Once in, it gets transported into the mitochondrial inner membrane. The phosphatidic acid reacts with cytidine triphosphate through a phosphatidate cytidyltransferase resulting in the release of a CDP-diacylglycerol (CDP-DG). The resulting compound reacts with a glycerol 3-phosphate through a CDP-diacylglycerol-glycerol-3-phosphate 3-phosphatidyltransferase resulting in the release of cytidine monophosphate and phosphatidylglycerophosphate (PGP). PGP reacts with phosphatidylglycerophosphatase GEP4 resulting in the release of phosphatidylglycerol (PG). PG reacts with a CDP-DG through a cardiolipin synthase resulting in the release of CL and cytidine monophosphate. Cardiolipin remodelling begins with the removal of an acyl chain to form 1-monolysocardiolipin (1-MLCL) via the lipase Cld1p. This is followed by the enzyme Taz1p transferring an acyl chain from a phospholipid (e.g. phosphatidylcholine) to reform cardiolipin.